Lactobacillus amylovorus DSM 20531 (Tjmoutinho/Lactobacillus): Pentose phosphate pathway
Organism: Lactobacillus amylovorus DSM 20531
14 reactions and 14 genes.
The model file names no subsystems; reactions are grouped by the subsystem or pathway that their identifiers have in BiGG, VMH, KEGG or MetaCyc, so a group may be only a fragment of its pathway.

reaction | equation | compartment | EC | gene rule | PMID
rxn00772_c: ATP:D-ribose 5-phosphotransferase | ATP + D-Ribose <=> ADP + H+ + ribose-5-phosphate | cytosol | 2.7.1.15 | 1423723_._10_._peg_._652 | -
rxn00770_c: ATP:D-ribose-5-phosphate diphosphotransferase | ATP + ribose-5-phosphate <=> AMP + H+ + PRPP | cytosol | 2.7.6.1 | 1423723_._10_._peg_._1144 or 1423723_._10_._peg_._1316 | -
rxn00778_c: D-Ribose 1,5-phosphomutase | Ribose 1-phosphate <=> ribose-5-phosphate | cytosol | 5.4.2.2, 5.4.2.7 | 1423723_._10_._peg_._1118 | -
rxn01123_c: ATP:2-dehydro-3-deoxy-D-gluconate 6-phosphotransferase | ATP + 2-keto-3-deoxygluconate <=> ADP + H+ + 2-Keto-3-deoxy-6-phosphogluconate | cytosol | 2.7.1.178, 2.7.1.45 | 1423723_._10_._peg_._1108 | -
rxn08647_c: ATP:(R)-glycerate 2-phosphotransferase | ATP + Glycerate <=> ADP + H+ + 2-Phospho-D-glycerate | cytosol | 2.7.1.-, 2.7.1.165, 2.7.1.31 | 1423723_._10_._peg_._128 | -
rxn00784_c: 2-deoxy-D-ribose-5-phosphate acetaldehyde-lyase (D-glyceraldehyde-3-phosphate-forming) | deoxyribose-5-phosphate <=> Acetaldehyde + Glyceraldehyde3-phosphate | cytosol | 4.1.2.4 | 1423723_._10_._peg_._218 | -
rxn01987_c: Deoxyribokinase | ADP + H+ + deoxyribose-5-phosphate <=> ATP + Thyminose | cytosol | 2.7.1.15 | 1423723_._10_._peg_._652 | -
rxn01275_c: ATP:D-Gluconate 6-phosphotransferase | ATP + GLCN <=> ADP + H+ + 6-Phospho-D-gluconate | cytosol | 2.7.1.12 | 1423723_._10_._peg_._257 or 1423723_._10_._peg_._257 | -
rxn01115_c: 6-Phospho-D-gluconate:NADP+ 2-oxidoreductase (decarboxylating) | NADP + 6-Phospho-D-gluconate => NADPH + CO2 + D-Ribulose5-phosphate | cytosol | 1.1.1.351, 1.1.1.44 | 1423723_._10_._peg_._808 | -
rxn01116_c: D-Ribulose-5-phosphate 3-epimerase | D-Ribulose5-phosphate <=> D-Xylulose5-phosphate | cytosol | 5.1.3.1 | 1423723_._10_._peg_._457 or 1423723_._10_._peg_._775 | -
rxn01187_c: D-Xylulose 5-phosphate D-glyceraldehyde-3-phosphate-lyase (adding phosphate; acetyl-phosphate-forming) | Phosphate + D-Xylulose5-phosphate => H2O + Glyceraldehyde3-phosphate + Acetylphosphate | cytosol | 4.1.2.22, 4.1.2.9 | 1423723_._10_._peg_._659 | -
rxn00777_c: D-ribose-5-phosphate aldose-ketose-isomerase | D-Ribulose5-phosphate => ribose-5-phosphate | cytosol | 5.3.1.6 | - | -
rxn01975_c: beta-D-Glucose-6-phosphate:NADP+ 1-oxoreductase | NADP + beta-D-Glucose 6-phosphate <=> NADPH + H+ + 6-phospho-D-glucono-1-5-lactone | cytosol | 1.1.1.49 | 1423723_._10_._peg_._510 | -
rxn01476_c: 6-Phospho-D-glucono-1,5-lactone lactonohydrolase | H2O + 6-phospho-D-glucono-1-5-lactone => H+ + 6-Phospho-D-gluconate | cytosol | 3.1.1.31 | 1423723_._10_._peg_._709 | -

Genes: 1423723_._10_._peg_._652, 1423723_._10_._peg_._1108, 1423723_._10_._peg_._457, 1423723_._10_._peg_._775, 1423723_._10_._peg_._128, 1423723_._10_._peg_._709, 1423723_._10_._peg_._218, 1423723_._10_._peg_._1144, 1423723_._10_._peg_._1316, 1423723_._10_._peg_._808, 1423723_._10_._peg_._659, 1423723_._10_._peg_._257, 1423723_._10_._peg_._510, 1423723_._10_._peg_._1118